Polycyclic aromatic hydrocarbon degradation in Clostridium botulinum A str. ATCC 3502
Subsystem of Path2Models BMID000000141940, a genome-scale metabolic model of Clostridium botulinum A str. ATCC 3502. It holds 4 reactions and 1 gene.
The model assigns no subsystems; reactions are grouped by the KEGG pathway of their KEGG reaction, so a group may be only a fragment of its pathway. Arrows are two-way because the pipeline did not curate directions.

1. R05657, EC 2.1.1.-
   1-phenanthrol + CH3-R <-> L-argininium(1+) + 1-methoxyphenanthrene  (intracellular)
   Genes: rlmD [CBO2859]

2. R09180, EC 2.1.1.-
   CH3-R + 1-Hydroxy-6-methoxypyrene <-> 1,6-Dimethoxypyrene + L-argininium(1+)  (intracellular)
   Genes: rlmD [CBO2859]

3. R09177, EC 2.1.1.-
   H(+) + S-adenosyl-L-homocysteine + 1-Methoxypyrene <-> S-adenosyl-L-methionine + 1-Hydroxypyrene  (intracellular)
   Genes: rlmD [CBO2859]

4. Protocatechuate:oxygen 3,4-oxidoreductase (decyclizing), EC 1.13.11.3
   2 H(+) + 3-carboxy-cis,cis-muconate(3-) <-> 3,4-dihydroxybenzoate + dioxygen  (intracellular)